Phenylalanine, tyrosine and tryptophan biosynthesis in an organism or community that the file does not name
Subsystem of Model Exported from COBRA Toolbox (ssbio/c_trachomatis), a genome-scale metabolic model of an organism or community that the file does not name. It holds 3 reactions.
The model file names no subsystems; reactions are grouped by the subsystem or pathway that their identifiers have in BiGG, VMH, KEGG or MetaCyc, so a group may be only a fragment of its pathway.

reaction | equation | compartment | EC | gene rule | PMID
rxn00727_c0: Chorismate pyruvate-lyase (amino-accepting) | Pyruvate + L-Glutamate + H+ + Anthranilate => L-Glutamine + Chorismate | cytosol | 4.1.3.27 | unknown gene | -
rxn01256_c0: Chorismate pyruvatemutase | Chorismate => Prephenate | cytosol | 5.4.99.5 | unknown gene | -
rxn01000_c0: prephenate hydro-lyase (decarboxylating; phenylpyruvate-forming) | H+ + Prephenate => H2O + CO2 + Phenylpyruvate | cytosol | 4.2.1.51, 4.2.1.91 | unknown gene | -